Pantothenate and CoA biosynthesis in Helicobacter pylori 26695-1
Subsystem of 1391726.3 (emmamglass/PATHGENN), a genome-scale metabolic model of Helicobacter pylori 26695-1. It holds 10 reactions and 7 genes.
The model file names no subsystems; reactions are grouped by the subsystem or pathway that their identifiers have in BiGG, VMH, KEGG or MetaCyc, so a group may be only a fragment of its pathway.
The model names genes by KEGG entries, such as hpy:HP1058. These are probably homologs, not this organism's own genes.

1. 3-CH3-2-OXOBUTANOATE-OH-CH3-XFER-RXN, EC 2.1.2.11
   3-Methyl-2-oxobutanoate + H2O + 5-10-Methylenetetrahydrofolate ⇌ 2-Dehydropantoate + Tetrahydrofolate  (cytosol)
   Genes: hpy:HP1058

2. 2,3-Dihydroxy-3-Methylbutanoate:Nadp+ Oxidoreductase (Isomerizing), EC 1.1.1.86
   ALCTT + NADPH + H+ ⇌ 2,3-Dihydroxy-isovalerate + NADP  (cytosol)
   Genes: hpy:HP0330

3. CoA:apo-[acyl-carrier-protein] pantetheinephosphotransferase, EC 2.7.8.-, 2.7.8.7
   apo-ACP + CoA ⇌ Adenosine 3-5-bisphosphate + ACP  (cytosol)
   Genes: hpy:HP0808

4. ATP:pantothenate 4'-phosphotransferase, EC 2.7.1.33, 2.7.1.34
   Pantetheine + ATP ⇌ Phosphopantetheine + ADP + H+  (cytosol)
   Genes: hpy:HP0862

5. Pantetheine-Phosphate Adenylyltransferase, EC 2.7.7.3
   ATP + Phosphopantetheine → PPi + Dephospho-CoA  (cytosol)
   Genes: hpy:HP1475

6. Dephospho-Coa Kinase, EC 2.7.1.24
   Dephospho-CoA + ATP → ADP + CoA + H+  (cytosol)
   Genes: hpy:HP0831

7. ATP:pantothenate 4'-phosphotransferase, EC 2.7.1.33
   ATP + PAN ⇌ 4-phosphopantothenate + ADP + H+  (cytosol)
   Genes: hpy:HP0862

8. (R)-4'-Phosphopantothenate:L-Cysteine Ligase, EC 6.3.2.5
   4-phosphopantothenate + CTP + L-Cysteine → PPi + CMP + 2 H+ + (R)-4'-Phosphopantothenoyl-L-cysteine  (cytosol)
   Genes: hpy:HP0841

9. ATP:pantothenate 4'-phosphotransferase, EC 2.7.1.33
   N-Pantothenoylcysteine + ATP ⇌ (R)-4'-Phosphopantothenoyl-L-cysteine + ADP + H+  (cytosol)
   Genes: hpy:HP0862

10. N-[(R)-4'-Phosphopantothenoyl]-L-cysteine carboxy-lyase, EC 4.1.1.36
   (R)-4'-Phosphopantothenoyl-L-cysteine + H+ → CO2 + Phosphopantetheine  (cytosol)
   Genes: hpy:HP0841

Genes: hpy:HP0831, hpy:HP1058, hpy:HP0330, hpy:HP0808, hpy:HP0862, hpy:HP1475, hpy:HP0841